AGORA2 Salmonella enterica subsp enterica serovar Heidelberg str SL486: Terpenoid backbone biosynthesis
Organism: Salmonella enterica subsp enterica serovar Heidelberg str SL486
19 reactions and 19 genes.

1. 1-deoxy-D-xylulose 5-phosphate synthase, EC 4.1.3.37
   Glyceraldehyde 3-phosphate + H+ + Pyruvate => CO2 + 1-deoxy-D-xylulose 5-phosphate  (cytosol)
   Genes: SEHB_RS01150 or WP_000006788.1

2. 1-deoxy-D-xylulose reductoisomerase, reversible, EC 1.1.1.267
   1-deoxy-D-xylulose 5-phosphate + H+ + NADPH <=> 2-C-methyl-D-erythritol 4-phosphate + NADP+  (cytosol)
   Genes: SEHB_RS21320 or WP_000811905.1

3. 2-C-methyl-D-erythritol 4-phosphate cytidylyltransferase, EC 2.7.7.60
   2-C-methyl-D-erythritol 4-phosphate + CTP + H+ => 4-(cytidine 5-diphospho)-2-C-methyl-D-erythritol + Diphosphate  (cytosol)
   Genes: WP_000741653.1 or SEHB_RS11505

4. 4-(cytidine 5-diphospho)-2-C-methyl-D-erythritol kinase, EC 2.7.1.148
   4-(cytidine 5-diphospho)-2-C-methyl-D-erythritol + ATP => 2-phospho-4-(cytidine 5-diphospho)-2-C-methyl-D-erythritol + ADP + H+  (cytosol)
   Genes: SEHB_RS06025

5. 2-C-methyl-D-erythritol 2,4-cyclodiphosphate synthase, EC 4.6.1.12
   2-phospho-4-(cytidine 5-diphospho)-2-C-methyl-D-erythritol => 2-C-methyl-D-erythritol 2,4-cyclodiphosphate + CMP  (cytosol)
   Genes: SEHB_RS11500 or WP_001219244.1

6. 2C-methyl-D-erythritol 2,4 cyclodiphosphate dehydratase, EC 1.17.7.1
   2-C-methyl-D-erythritol 2,4-cyclodiphosphate + NADH => 1-hydroxy-2-methyl-2-(E)-butenyl 4-diphosphate + H2O + NAD+  (cytosol)
   Genes: SEHB_RS14190

7. 1-hydroxy-2-methyl-2-(E)-butenyl 4-diphosphate reductase (dmpp), EC 1.17.1.2
   1-hydroxy-2-methyl-2-(E)-butenyl 4-diphosphate + H+ + NADH => Dimethylallyl diphosphate + H2O + NAD+  (cytosol)
   Genes: SEHB_RS15275 or WP_001166428.1

8. Dimethylallyl-diphosphate:aspulvinone-E dimethylallyltransferase
   Aspulvinone E + 2 Dimethylallyl diphosphate <=> Aspulvinone H + 2 Diphosphate  (cytosol)
   Genes: SEHB_RS15585

9. 4-hydroxy-3-methylbut-2-enyl diphosphate reductase (NADP), reversible, EC 1.17.1.2
   1-hydroxy-2-methyl-2-(E)-butenyl 4-diphosphate + H+ + NADPH <=> Dimethylallyl diphosphate + H2O + NADP+  (cytosol)
   Genes: WP_001166428.1 or SEHB_RS15275

10. dimethylallyl-diphosphate:leachianone-G 2-dimethylallyltransferase
   Dimethylallyl diphosphate + Leachianone G <=> Diphosphate + Sophoraflavanone G  (cytosol)
   Genes: SEHB_RS20735

11. dimethylallyl-diphosphate:naringenin 8-dimethylallyltransferase
   Dimethylallyl diphosphate + Naringenin <=> Flavaprenin + Diphosphate  (cytosol)
   Genes: SEHB_RS17750 or WP_000139639.1

12. 1-hydroxy-2-methyl-2-(E)-butenyl 4-diphosphate reductase (ipdp), EC 1.17.1.2
   1-hydroxy-2-methyl-2-(E)-butenyl 4-diphosphate + H+ + NADH => H2O + Isopentenyl diphosphate + NAD+  (cytosol)
   Genes: WP_001166428.1 or SEHB_RS15275

13. geranylgeranyltranstransferase, EC 2.5.1.81
   2-trans,6-trans,10-trans-geranylgeranyl diphosphate(3-) + Isopentenyl diphosphate => all-trans-Pentaprenyl diphosphate + Diphosphate  (cytosol)
   Genes: SEHB_RS13475 or WP_001047354.1

14. trans-pentaprenyltranstransferase, EC 2.5.1.90
   Isopentenyl diphosphate + all-trans-Pentaprenyl diphosphate => all-trans-Hexaprenyl diphosphate + Diphosphate  (cytosol)
   Genes: SEHB_RS13475 or WP_001047354.1

15. trans-hexaprenyltranstransferase, EC 2.5.1.30
   all-trans-Hexaprenyl diphosphate + Isopentenyl diphosphate => all-trans-Heptaprenyl diphosphate + Diphosphate  (cytosol)
   Genes: WP_001047354.1 or SEHB_RS13475

16. all-trans-Heptaprenyltransferase, EC 2.5.1.90
   all-trans-Heptaprenyl diphosphate + Isopentenyl diphosphate => all-trans-Octaprenyl diphosphate + Diphosphate  (cytosol)
   Genes: WP_001047354.1 or SEHB_RS13475

17. isopentenyl-diphosphateNAD(P)+ oxidoreductase, EC 1.17.1.2
   1-hydroxy-2-methyl-2-(E)-butenyl 4-diphosphate + H+ + NADPH => H2O + Isopentenyl diphosphate + NADP+  (cytosol)
   Genes: SEHB_RS15275 or WP_001166428.1

18. S-prenyl-L-cysteine:oxygen oxidoreductase
   H2O + O2 + Prenyl-L-cysteine => L-cysteine + Hydrogen peroxide + Prenal  (cytosol)
   Genes: WP_000051467.1

19. solanesyl-diphosphate:4-hydroxybenzoate nonaprenyltransferase
   4-hydroxybenzoate + all-trans-Nonaprenyl diphosphate; solanesyl diphosphate <=> Nonaprenyl-4-hydroxybenzoate + Diphosphate  (cytosol)
   Genes: SEHB_RS15585

Genes: SEHB_RS06025, SEHB_RS15585, SEHB_RS15275, WP_001166428.1, SEHB_RS21320, WP_000811905.1, SEHB_RS01150, WP_000006788.1, SEHB_RS13475, WP_001047354.1, SEHB_RS20735, SEHB_RS14190, SEHB_RS11500, WP_001219244.1, WP_000741653.1, SEHB_RS11505, SEHB_RS17750, WP_000139639.1, WP_000051467.1